Listeria_monocytogenes_FSL_R2_561 (opencobra/cobratoolbox): Peptide metabolism
Organism: Listeria monocytogenes
18 reactions and 2 genes.

reaction | equation | compartment | EC | gene rule | PMID
Hydrolysis of L-alanyl-L-aspartate | Water + L-alanyl-L-aspartate <-> L-aspartate(1-) + L-alanine | cytosol | - | 393126.8.peg.1431 or 393126.8.peg.1793 | -
Hydrolysis of L-alanyl-L-glutamine | Water + L-alanyl-L-glutamine <-> L-glutamine + L-alanine | cytosol | - | 393126.8.peg.1431 or 393126.8.peg.1793 | -
Hydrolysis of L-alanyl-L-glutamate | Water + L-alanyl-L-glutamate <-> L-glutamate(1-) + L-alanine | cytosol | - | 393126.8.peg.1431 or 393126.8.peg.1793 | -
Hydrolysis of L-alanylglycine | Water + L-alanylglycine <-> L-alanine + Glycine | cytosol | - | 393126.8.peg.1431 or 393126.8.peg.1793 | -
Hydrolysis of L-alanyl-L-histidine | Water + L-alanyl-L-histidine <-> L-alanine + L-histidine | cytosol | - | 393126.8.peg.1431 or 393126.8.peg.1793 | -
Hydrolysis of L-alanyl-L-leucine | Water + L-alanyl-L-leucine <-> L-alanine + L-leucine | cytosol | - | 393126.8.peg.1431 or 393126.8.peg.1793 | -
Hydrolysis of L-alanyl-L-threonine | Water + L-alanyl-L-threonine <-> L-alanine + L-threonine | cytosol | - | 393126.8.peg.1431 or 393126.8.peg.1793 | -
Hydrolysis of L-methionyl-L-alanine | Water + L-methionyl-L-alanine <-> L-alanine + L-methionine | cytosol | - | 393126.8.peg.1431 or 393126.8.peg.1793 | -
Hydrolysis of Glycyl-L-methionine | Water + Glycyl-L-methionine <-> Glycine + L-methionine | cytosol | - | 393126.8.peg.1431 or 393126.8.peg.1793 | -
Hydrolysis of Glycyl-L-asparagine | Water + Glycyl-L-asparagine <-> Glycine + L-asparagine | cytosol | - | 393126.8.peg.1431 or 393126.8.peg.1793 | -
Hydrolysis of Glycyl-L-aspartate | Water + Glycyl-L-aspartate <-> L-aspartate(1-) + Glycine | cytosol | - | 393126.8.peg.1431 or 393126.8.peg.1793 | -
Hydrolysis of Glycyl-L-glutamine | Water + Glycyl-L-glutamine <-> L-glutamine + Glycine | cytosol | - | 393126.8.peg.1431 or 393126.8.peg.1793 | -
Hydrolysis of Glycyl-L-glutamate | Water + Glycyl-L-glutamate <-> L-glutamate(1-) + Glycine | cytosol | - | 393126.8.peg.1431 or 393126.8.peg.1793 | -
hydrolysis of Glycylleucine in the small intestine for cellular uptake | Water + Glycylleucine <-> Glycine + L-leucine | cytosol | 3.4.11.2 | 393126.8.peg.1431 or 393126.8.peg.1793 | -
hydrolysis of glycylphenylalanine | Water + Glycylphenylalanine <-> Glycine + L-phenylalanine | cytosol | 3.4.11.2, 3.4.13 | 393126.8.peg.1431 or 393126.8.peg.1793 | -
hydrolysis of Prolylglycine in the small intestine for cellular uptake | Water + Glycylproline <-> Glycine + L-proline | cytosol | 3.4.13.18 | 393126.8.peg.1431 or 393126.8.peg.1793 | -
Hydrolysis of Glycyl-L-tyrosine | Water + Glycyl-L-tyrosine <-> Glycine + L-tyrosine | cytosol | - | 393126.8.peg.1431 or 393126.8.peg.1793 | -
Gly-Cys aminopeptidase | Water + Gly-Cys -> Glycine + L-cysteine | cytosol | - | 393126.8.peg.1431 or 393126.8.peg.1793 | -

Genes: 393126.8.peg.1431, 393126.8.peg.1793